Path2Models BMID000000142048: Pentose and glucuronate interconversions
Organism: Haemophilus influenzae (strain PittEE)
5 reactions and 11 genes.
The model assigns no subsystems; reactions are grouped by the KEGG pathway of their KEGG reaction, so a group may be only a fragment of its pathway. Arrows are two-way because the pipeline did not curate directions.

1. D-Ribulose-5-phosphate 3-epimerase (MNXR4653_i), EC 5.1.3.1
   D-xylulose 5-phosphate(2-) <=> D-ribulose 5-phosphate(2-)  (intracellular)
   Genes: CGSHiEE_00135 or CGSHiEE_08235 or MetaCyc_GJDD_22_MONOMER or MetaCyc_GJDD_26_MONOMER or MetaCyc_GJDD_1519_MONOMER

2. ATP:D-xylulose 5-phosphotransferase (MNXR35620_i), EC 2.7.1.17
   H(+) + D-xylulose 5-phosphate(2-) + ADP <=> ATP + D-Xylulose  (intracellular)
   Genes: CGSHiEE_06485

3. D-xylose aldose-ketose-isomerase (MNXR32596_i), EC 5.3.1.5
   D-xylose <=> D-Xylulose  (intracellular)
   Genes: CGSHiEE_06495

4. UTP:alpha-D-glucose-1-phosphate uridylyltransferase (MNXR37123_i), EC 2.7.7.9
   H(+) + diphosphate(3-) + UDP-D-glucose(2-) <=> H(+) + UTP (3-) + alpha-D-glucose 1-phosphate(2-)  (intracellular)
   Genes: CGSHiEE_08000

5. D-mannonate hydro-lyase (MNXR3617_i), EC 4.2.1.8
   H2O + 2-dehydro-3-deoxy-D-gluconate <=> D-mannonate  (intracellular)
   Genes: CGSHiEE_03030 or MetaCyc_GJDD_583_MONOMER or MetaCyc_GJDD_588_MONOMER

Genes: CGSHiEE_00135, CGSHiEE_08235, MetaCyc_GJDD_22_MONOMER, MetaCyc_GJDD_26_MONOMER, MetaCyc_GJDD_1519_MONOMER, CGSHiEE_06485, CGSHiEE_06495, CGSHiEE_08000, CGSHiEE_03030, MetaCyc_GJDD_583_MONOMER, MetaCyc_GJDD_588_MONOMER